One subsystem of FNED7-bin-5_model_KBase_model (celawson87/reverseEcology), a genome-scale metabolic model of an organism or community that the file does not name: 15 reactions and 5 genes.
The model file names no subsystems; reactions are grouped by the subsystem or pathway that their identifiers have in BiGG, VMH, KEGG or MetaCyc, so a group may be only a fragment of its pathway.

- Butyryl-ACP + Malonyl-acyl-carrierprotein- => CO2 + 3-Oxohexanoyl-[acp] + ACP in the cytosol_0. butyryl acyl carrier protein malonyl acyl carrier protein C acyltransferase decarboxylating (EC 2.3.1.179, 2.3.1.180, 2.3.1.41), encoded by FNED7-bin-5.genome.CDS.1245.
- NADP + D-3-Hydroxyhexanoyl-[acp] <=> NADPH + 3-Oxohexanoyl-[acp] in the cytosol_0. (3R)-3-Hydroxyhexanoyl-[acyl-carrier-protein]:NADP+ oxidoreductase (EC 1.1.1.100, 2.3.1.85, 2.3.1.86), encoded by FNED7-bin-5.genome.CDS.2324 or FNED7-bin-5.genome.CDS.1414 or FNED7-bin-5.genome.CDS.2297.
- H+ + Hexanoyl-ACP + Malonyl-acyl-carrierprotein- => CO2 + 3-oxooctanoyl-acp + ACP in the cytosol_0. hexanoyl acyl carrier protein malonyl acyl carrier protein C acyltransferase decarboxylating (EC 2.3.1.179, 2.3.1.180, 2.3.1.41), encoded by FNED7-bin-5.genome.CDS.1245.
- NADP + (R)-3-Hydroxyoctanoyl-[acyl-carrier protein] <=> NADPH + H+ + 3-oxooctanoyl-acp in the cytosol_0. (3R)-3-Hydroxyoctanoyl-[acyl-carrier-protein]:NADP+ oxidoreductase (EC 1.1.1.100, 2.3.1.85, 2.3.1.86), encoded by FNED7-bin-5.genome.CDS.1414 or FNED7-bin-5.genome.CDS.2297 or FNED7-bin-5.genome.CDS.2324.
- Decanoyl-ACP + Malonyl-acyl-carrierprotein- => CO2 + 3-oxododecanoyl-acp + ACP in the cytosol_0. Decanoyl acyl carrier protein malonyl acyl carrier protein C acyltransferase decarboxylating (EC 2.3.1.179, 2.3.1.180, 2.3.1.41), encoded by FNED7-bin-5.genome.CDS.1245.
- NADP + D-3-Hydroxydodecanoyl-[acp] <=> NADPH + 3-oxododecanoyl-acp in the cytosol_0. (3R)-3-Hydroxydodecanoyl-[acyl-carrier-protein]:NADP+ oxidoreductase (EC 1.1.1.100, 2.3.1.85, 2.3.1.86), encoded by FNED7-bin-5.genome.CDS.2324 or FNED7-bin-5.genome.CDS.1414 or FNED7-bin-5.genome.CDS.2297.
- Dodecanoyl-ACP + Malonyl-acyl-carrierprotein- => CO2 + 3-oxotetradecanoyl-acp + ACP in the cytosol_0. dodecanoyl acyl carrier protein malonyl acyl carrier protein C acyltransferase decarboxylating (EC 2.3.1.179, 2.3.1.180, 2.3.1.41), encoded by FNED7-bin-5.genome.CDS.1245.
- NADP + HMA <=> NADPH + 3-oxotetradecanoyl-acp in the cytosol_0. 3R 3 Hydroxytetradecanoyl acyl carrier protein NADP oxidoreductase (EC 1.1.1.100, 2.3.1.85, 2.3.1.86), encoded by FNED7-bin-5.genome.CDS.2324 or FNED7-bin-5.genome.CDS.2297 or FNED7-bin-5.genome.CDS.1414.
- NADP + R-3-hydroxypalmitoyl-acyl-carrierprotein- <=> NADPH + 3-oxohexadecanoyl-acp in the cytosol_0. (3R)-3-Hydroxypalmitoyl-[acyl-carrier-protein]:NADP+ oxidoreductase (EC 1.1.1.100, 2.3.1.85, 2.3.1.86), encoded by FNED7-bin-5.genome.CDS.1414 or FNED7-bin-5.genome.CDS.2297 or FNED7-bin-5.genome.CDS.2324.
- NADP + (R)-3-Hydroxydecanoyl-[acyl-carrier protein] <=> NADPH + H+ + 3-oxodecanoyl-acp in the cytosol_0. (3R)-3-Hydroxydecanoyl-[acyl-carrier-protein]:NADP+ oxidoreductase (EC 1.1.1.100, 2.3.1.85, 2.3.1.86), encoded by FNED7-bin-5.genome.CDS.2297 or FNED7-bin-5.genome.CDS.1414 or FNED7-bin-5.genome.CDS.2324.
- Malonyl-acyl-carrierprotein- + Acetyl-ACP => CO2 + Acetoacetyl-ACP + ACP in the cytosol_0. Acyl acyl carrier protein malonyl acyl carrier protein C acyltransferase decarboxylating (EC 2.3.1.179, 2.3.1.180, 2.3.1.41), encoded by FNED7-bin-5.genome.CDS.1245.
- NADP + (R)-3-Hydroxybutanoyl-[acyl-carrier protein] <=> NADPH + Acetoacetyl-ACP in the cytosol_0. (3R)-3-Hydroxybutanoyl-[acyl-carrier protein]:NADP+ oxidoreductase (EC 1.1.1.100, 2.3.1.85, 2.3.1.86), encoded by FNED7-bin-5.genome.CDS.2297 or FNED7-bin-5.genome.CDS.1414 or FNED7-bin-5.genome.CDS.2324.
- ATP + CoA + Palmitate => PPi + AMP + H+ + Palmitoyl-CoA in the cytosol_0. Palmitate:CoA ligase (AMP-forming) (EC 6.2.1.3), encoded by FNED7-bin-5.genome.CDS.2213.
- Myristoyl-ACP + Malonyl-acyl-carrierprotein- => CO2 + 3-oxohexadecanoyl-acp + ACP in the cytosol_0. Tetradecanoyl acyl carrier protein malonyl acyl carrier protein C acyltransferase decarboxylating (EC 2.3.1.179, 2.3.1.180, 2.3.1.41), encoded by FNED7-bin-5.genome.CDS.1245.
- Octanoyl-ACP + Malonyl-acyl-carrierprotein- => CO2 + 3-oxodecanoyl-acp + ACP in the cytosol_0. Octanoyl acyl carrier protein malonyl acyl carrier protein C acyltransferase decarboxylating (EC 2.3.1.179, 2.3.1.180, 2.3.1.41), encoded by FNED7-bin-5.genome.CDS.1245.

Subsystem: Fatty acid biosynthesis